Cardiolipin Biosynthesis CL(i-15:0/a-17:0/21:0/23:0) (PW435663)

Organism: Mus musculus
Category: Metabolic
Propagated by homology from PW374834

Summary:
Cardiolipin (CL) is an important component of the inner mitochondrial membrane where it constitutes about 20% of the total lipid composition. It is essential for the optimal function of numerous enzymes that are involved in mitochondrial energy metabolism (Wikipedia). Cardiolipin biosynthesis occurs mainly in the mitochondria, but there also exists an alternative synthesis route for CDP-diacylglycerol that takes place in the endoplasmic reticulum. This second route may supplement this pathway. All membrane-localized enzymes are coloured dark green in the image. First, dihydroxyacetone phosphate (or glycerone phosphate) from glycolysis is used by the cytosolic enzyme glycerol-3-phosphate dehydrogenase [NAD(+)] to synthesize sn-glycerol 3-phosphate. Second, the mitochondrial outer membrane enzyme glycerol-3-phosphate acyltransferase esterifies an acyl-group to the sn-1 position of sn-glycerol 3-phosphate to form 1-acyl-sn-glycerol 3-phosphate (lysophosphatidic acid or LPA). Third, the enzyme 1-acyl-sn-glycerol-3-phosphate acyltransferase converts LPA into phosphatidic acid (PA or 1,2-diacyl-sn-glycerol 3-phosphate) by esterifying an acyl-group to the sn-2 position of the glycerol backbone. PA is then transferred to the inner mitochondrial membrane to continue cardiolipin synthesis. Fourth, magnesium-dependent phosphatidate cytidylyltransferase catalyzes the conversion of PA into CDP-diacylglycerol. Fifth, CDP-diacylglycerol--glycerol-3-phosphate 3-phosphatidyltransferase synthesizes phosphatidylglycerophosphate (PGP). Sixth, phosphatidylglycerophosphatase and protein-tyrosine phosphatase dephosphorylates PGP to form phosphatidylglycerol (PG). Last, cardiolipin synthase catalyzes the synthesis of cardiolipin by transferring a phosphatidyl group from a second CDP-diacylglycerol to PG. It requires a divalent metal cation cofactor.

Proteins:
Glycerol-3-phosphate dehydrogenase [NAD(+)], cytoplasmic (Gpd1, P13707); Glycerol-3-phosphate dehydrogenase [NAD(+)], cytoplasmic (Gpd1, Q5DTS5); 1-Acyl-sn-glycerol-3-phosphate acyltransferase epsilon (Agpat5, Q9D1E8); 1-acyl-sn-glycerol-3-phosphate acyltransferase epsilon (Agpat5, Q8CGN6); Phosphatidate cytidylyltransferase 2 (Cds2, Q99L43); Phosphatidate cytidylyltransferase 2 (Cds2, Q6NSU1); CDP-diacylglycerol--glycerol-3-phosphate 3-phosphatidyltransferase, mitochondrial (Pgs1, Q8BHF7); CDP-diacylglycerol--glycerol-3-phosphate 3-phosphatidyltransferase, mitochondrial (Pgs1, Q8R4R7); Phosphatidylglycerophosphatase and protein-tyrosine phosphatase 1 (Ptpmt1, Q66GT5); Phosphatidylglycerophosphatase and protein-tyrosine phosphatase 1 (Ptpmt1, Q9D622); Glycerol-3-phosphate acyltransferase; Cardiolipin synthase

Genes in the diagram:
Gpam, Crls1

Metabolites:
Anteisoheptadecanoyl-CoA; CDP-DG(i-15:0/a-17:0); Coenzyme A; Cytidine monophosphate; Cytidine triphosphate; Dihydroxyacetone phosphate; Glycerol 3-phosphate; Hydrogen Ion; Isopentadecanoyl-CoA; LysoPA(i-15:0/0:0); NAD; NADH; PG(16:0/16:0); Phosphate; Pyrophosphate; Water

Reactions among these elements:
1. Dihydroxyacetone phosphate + NADH => Glycerol 3-phosphate + NAD; catalysed by Glycerol-3-phosphate dehydrogenase [NAD(+)], cytoplasmic (Gpd1)
2. Isopentadecanoyl-CoA + Glycerol 3-phosphate => Coenzyme A + LysoPA(i-15:0/0:0); catalysed by Glycerol-3-phosphate acyltransferase